Fatty acid oxidation in Escherichia coli EC4421
Subsystem of AGORA2 Escherichia coli EC4421, a genome-scale metabolic model of Escherichia coli EC4421, version 2.01. It holds 21 reactions and 21 genes.

reaction | equation | compartment | EC | gene rule | PMID
acetyl-CoA C-acyltransferase (butanoyl-CoA) (r) | Acetyl-CoA + Butanoyl-CoA <-> 3-Oxohexanoyl-CoA + Coenzyme A | cytosol | 2.3.1.16 | (ECEC4421_RS03220 or ECEC4421_RS10635) or (WP_000656027.1 or ECEC4421_RS08355 or ECEC4421_RS10635 or ECEC4421_RS03220) | -
acetyl-CoA C-acyltransferase (hexanoyl-CoA) (r) | Acetyl-CoA + Hexanoyl-CoA (n-C6:0CoA) <-> 3-Oxooctanoyl-CoA + Coenzyme A | cytosol | 2.3.1.16 | ECEC4421_RS03220 or ECEC4421_RS10635 | -
acetyl-CoA C-acyltransferase (octanoyl-CoA) (r) | Acetyl-CoA + Octanoyl-CoA (n-C8:0CoA) <-> 3-Oxodecanoyl-CoA + Coenzyme A | cytosol | 2.3.1.16 | ECEC4421_RS10635 or ECEC4421_RS03220 | -
acetyl-CoA C-acyltransferase (decanoyl-CoA) (r) | Acetyl-CoA + Decanoyl-CoA (n-C10:0CoA) <-> 3-Oxododecanoyl-CoA + Coenzyme A | cytosol | 2.3.1.16 | ECEC4421_RS03220 or ECEC4421_RS10635 | -
acetyl-CoA C-acyltransferase (dodecanoyl-CoA) (r) | Acetyl-CoA + Dodecanoyl-CoA (n-C12:0CoA) <-> 3-Oxotetradecanoyl-CoA + Coenzyme A | cytosol | 2.3.1.16 | ECEC4421_RS03220 or ECEC4421_RS10635 | -
acetyl-CoA C-acyltransferase (tetradecanoyl-CoA) (r) | Acetyl-CoA + Tetradecanoyl-CoA (n-C14:0CoA) <-> 3-oxopalmitoyl-CoA(4-) + Coenzyme A | cytosol | 2.3.1.16 | ECEC4421_RS10635 or ECEC4421_RS03220 | -
O-Acylcarnitine acylhydrolase | Water + O-Acylcarnitine <-> R total + L-Carnitine + proton | cytosol | - | ECEC4421_RS20960 or WP_000815433.1 | -
crotonobetainyl-CoA: carnitine CoA transferase | L-Carnitine + crotonobetainyl-CoA <-> L-Carnitinyl-CoA + crotonobetaine | cytosol | 2.8.3.21 | ECEC4421_RS24680 | -
Butyrobetainyl-CoA conversion to crotonobetainyl-CoA | gamma-butyrobetainyl-CoA + Nicotinamide adenine dinucleotide <-> crotonobetainyl-CoA + proton + Nicotinamide adenine dinucleotide - reduced | cytosol | - | - | -
Acylcoa Hydrolase, Cis, Cis-11, 14-Eicosadienoyl Coenzyme A | cis,cis-11,14-eicosadienoyl-CoA + Water -> Coenzyme A + Cis,Cis-11,14-Eicosadienoic Acid + proton | cytosol | - | ECEC4421_RS22920 or ECEC4421_RS11685 | -
(13Z,16Z)-Docosadi-13,16-enoyl-CoA hydrolase | (13Z,16Z)-Docosadi-13,16-enoyl-CoA + Water <-> Coenzyme A + 13,16-Docosadienoic acid + 2 proton | cytosol | - | ECEC4421_RS22920 or ECEC4421_RS11685 | -
fatty-acyl-ACP hydrolase | Water + Octanoyl-ACP (n-C8:0ACP) -> acyl carrier protein + proton + octanoate (n-C8:0) | cytosol | 3.1.2.21 | ECEC4421_RS11685 or ECEC4421_RS22920 | -
Acetyl Coenzyme A Acp Transacylase | acyl carrier protein + Acetyl-CoA <-> Acetyl-ACP + Coenzyme A | cytosol | 2.3.1.38 | (ECEC4421_RS18115 or ECEC4421_RS18880) and ECEC4421_RS18135 | -
fatty-acyl-ACP hydrolase | Decanoyl-ACP (n-C10:0ACP) + Water <-> acyl carrier protein + caprate + proton | cytosol | - | ECEC4421_RS22920 or ECEC4421_RS11685 | -
Malonyl Coenzyme A-Acp Transacylase | acyl carrier protein + Malonyl-CoA <-> Coenzyme A + Malonyl-[acyl-carrier protein] | cytosol | 2.3.1.85 | ECEC4421_RS18875 or ECEC4421_RS18130 or ECEC4421_RS29145 | -
(3S)-3-Hydroxyacyl-CoA:NAD+ oxidoreductase | (S)-3-Hydroxyacyl-CoA + Nicotinamide adenine dinucleotide <-> 3-Oxoacyl-CoA + proton + Nicotinamide adenine dinucleotide - reduced | cytosol | - | ECEC4421_RS03215 or ECEC4421_RS10640 | -
Palmitoyl Coenzyme A Hydrolase | clupanodonyl CoA + Water -> clupanodonic acid + Coenzyme A + proton | cytosol | 3.1.2.2 | ECEC4421_RS22920 or ECEC4421_RS11685 | -
Palmitoyl Coenzyme A Hydrolase | 11Z,14Z,17Z-Eicosatrienoyl Coenzyme A + Water -> 11,14,17-Eicosatrienoic acid + Coenzyme A + proton | cytosol | 3.1.2.2 | ECEC4421_RS11685 or ECEC4421_RS22920 | -
Palmitoyl Coenzyme A Hydrolase | adrenyl coenzyme A + Water -> adrenic acid + Coenzyme A + proton | cytosol | 3.1.2.2 | ECEC4421_RS22920 or ECEC4421_RS11685 | -
Palmitoyl-CoA:retinol O-acyltransferase | O2 + Palmitoyl-CoA (n-C16:0CoA) + All-trans-Retinol -> Retinyl Palmitate + Coenzyme A + Water | cytosol | - | ECEC4421_RS10855 or WP_000582946.1 or WP_000086716.1 | -
(5-Glutamyl)-Peptide:Amino-Acid 5-Glutamyltransferase Arachidonic Acid Metabolism | Water + leukotriene C4(2-) <-> L-glutamate + Leukotriene D4 | cytosol | 3.4.19.14 | WP_000568414.1 | -

Genes: ECEC4421_RS03220, ECEC4421_RS10635, WP_000656027.1, ECEC4421_RS08355, ECEC4421_RS20960, WP_000815433.1, ECEC4421_RS18115, ECEC4421_RS18880, ECEC4421_RS18135, ECEC4421_RS22920, ECEC4421_RS11685, ECEC4421_RS24680, ECEC4421_RS03215, ECEC4421_RS10640, ECEC4421_RS18875, ECEC4421_RS18130, ECEC4421_RS29145, ECEC4421_RS10855, WP_000582946.1, WP_000086716.1, WP_000568414.1